Purine metabolism in Homo sapiens
Subsystem of blankName (saracardoso/Metabolic_Models), a genome-scale metabolic model of Homo sapiens. It holds 104 reactions and 138 genes.

1. MAR03998, EC 3.6.1.5, 3.6.1.6
   ADP + H2O => AMP + H+ + Pi  (cytosol)
   Genes: ENTPD2 or ENTPD1 or ENTPD3 or CANT1 or ENTPD5 or ENTPD8 or ENTPD4 or ENTPD6
   Evidence: PMID 11278936 Closed in the default model.

2. MAR04000, EC 4.6.1.1, 4.6.1.2
   ATP => cAMP + PPi  (cytosol)
   Genes: (GUCY1B1 and GUCY1A1) or GUCY2C or ADCY2 or GUCY2F or ADCY7 or ADCY4 or GUCY2D or ADCY3 or ADCY10 or GUCY1A2 or ADCY8 or NPR2 or ADCY9 or ADCY1 or NPR1 or ADCY5 or ADCY6
   Evidence: PMID 10966920, 15659711

3. MAR04014, EC 3.1.4.17
   cAMP + H2O => AMP + H+  (cytosol)
   Genes: PDE4A or PDE8A or PDE6C or PDE4C or PDE10A or PDE8B or PDE4D or PDE1A or PDE1B or PDE11A or PDE6A or PDE6B or IL18BP or PDE5A or PDE6H or PDE3B or PDE1C or PDE6D or PDE9A or PDE7B or PDE3A or PDE4B or PDE6G or PDE2A or PDE7A
   Evidence: PMID 10441464, 11368177, 14604994, 17324123, 3007144 Closed in the default model.

4. MAR04002, EC 2.7.4.3
   2 ADP => AMP + ATP  (cytosol)
   Genes: AK2 or AK6 or AK1 or AK7 or AK3 or AK5 or AK9 or AK4 or AK8 or TAF9
   Evidence: PMID 16798851, 1969292, 211388, 6182143, 6244157 Closed in the default model.

5. MAR04004, EC 2.7.4.3
   2 ADP => AMP + ATP  (mitochondria)
   Genes: AK2 or AK6 or AK1 or AK7 or AK3 or AK5 or AK9 or AK4 or AK8 or TAF9
   Evidence: PMID 16798851, 1969292, 211388, 6182143, 6244157 Closed in the default model.

6. MAR04010, EC 3.1.3.5
   AMP + H2O => adenosine + Pi  (cytosol)
   Genes: ACP3 or NT5C2 or NT5C1A or NT5C3A or NT5C or NT5E or NT5C3B or RBAK or NT5C1B or NT5M or NT5C1B-RDH14
   Evidence: PMID 1550832 Closed in the default model.

7. MAR04012, EC 2.7.1.20, 2.7.1.74
   adenosine + ATP => ADP + AMP + H+  (cytosol)
   Genes: ADK or DCK
   Evidence: PMID 132087, 3030413, 6315069

8. MAR04481, EC 3.5.4.4
   adenosine + H2O => inosine + NH3  (cytosol)
   Genes: ADA2 or ADA
   Evidence: PMID 15016824

9. MAR04574, EC 2.4.2.1
   inosine + Pi => hypoxanthine + ribose-1-phosphate  (cytosol)
   Genes: PNP
   Evidence: PMID 2301, 37803 Closed in the default model.

10. MAR04418, EC 2.4.2.8
   IMP + PPi <=> hypoxanthine + PRPP  (cytosol)
   Genes: HPRT1
   Evidence: PMID 16861950

11. MAR04519, EC 1.17.1.4
   H2O + hypoxanthine + NAD+ => H+ + NADH + xanthine  (cytosol)
   Genes: XDH
   Evidence: PMID 2713424, 8248161 Closed in the default model.

12. MAR04646, EC 1.17.1.4
   H2O + NAD+ + xanthine => H+ + NADH + urate  (cytosol)
   Genes: XDH
   Evidence: PMID 11246119, 12632927 Closed in the default model.

13. MAR06602, EC 1.11.1.7
   H2O2 + urate => alloxan + 2 H+ + urea  (cytosol)
   Genes: PRDX6 or EPX or PXDN or PXDNL or LPO
   Evidence: PMID 10600166 Closed in the default model.

14. MAR06611, EC 1.7.3.3
   H2O + O2 + urate <=> 5-hydroxyisourate + H2O2  (cytosol)

15. MAR06610
   5-hydroxyisourate + H2O => allantoin + CO2  (cytosol)
   Evidence: PMID 8248161, 11342423

16. RE2591C, EC 2.5.1.18
   urate => H+ + urate radical  (cytosol)
   Evidence: PMID 8325534 Closed in the default model.

17. MAR06605
   H2O + urate radical => hydroxide + urate  (cytosol)
   Evidence: PMID 8325534 Closed in the default model.

18. MAR06606
   ascorbate + urate radical => monodehydroascorbate + urate  (cytosol)
   Evidence: PMID 8325534 Closed in the default model.

19. MAR06607
   H2O + urate radical => hydroxyl radical + urate  (cytosol) Closed in the default model.

20. MAR04649, EC 1.17.3.2
   H2O + O2 + xanthine => H2O2 + urate  (cytosol)
   Genes: XDH
   Evidence: PMID 16087479, 1643670, 16756494, 18600557, 8343533

21. MAR04663, EC 2.4.2.1
   Pi + xanthosine <=> ribose-1-phosphate + xanthine  (cytosol)
   Genes: PNP
   Evidence: PMID 2301, 37803

22. MAR04651, EC 2.4.2.15, 2.4.2.1
   guanosine + Pi <=> guanine + ribose-1-phosphate  (cytosol)
   Genes: PNP
   Evidence: PMID 2301, 37803

23. MAR04452, EC 2.4.2.8
   GMP + PPi <=> guanine + PRPP  (cytosol)
   Genes: HPRT1
   Evidence: PMID 15178494, 17081813, 7402756

24. MAR04518, EC 3.5.4.3
   guanine + H2O => NH3 + xanthine  (cytosol)
   Genes: GDA
   Evidence: PMID 10348987, 14342518, 16742482, 4821397, 4822729, 950009 Closed in the default model.

25. MAR04664, EC 2.4.2.22
   PRPP + xanthine => PPi + xanthosine-5-phosphate  (cytosol)
   Genes: HPRT1

26. MAR04046, EC 6.3.5.2
   ATP + glutamine + H2O + xanthosine-5-phosphate => AMP + glutamate + GMP + 2 H+ + PPi  (cytosol)
   Genes: GMPS
   Evidence: PMID 3436958, 6260205, 8089153

27. MAR04020, EC 2.7.4.8
   ADP + GDP <=> ATP + GMP  (cytosol)
   Genes: GUK1
   Evidence: PMID 8663313

28. MAR04419, EC 1.7.1.7
   GMP + H+ + NADPH => IMP + NADP+ + NH3  (cytosol)
   Genes: GMPR2 or GMPR
   Evidence: PMID 12009299, 12669231 Closed in the default model.

29. MAR04038, EC 3.5.4.10
   FAICAR <=> H2O + IMP  (cytosol)
   Genes: ATIC
   Evidence: PMID 8567683, 9332377

30. MAR04040, EC 1.1.1.205
   H2O + IMP + NAD+ => H+ + NADH + xanthosine-5-phosphate  (cytosol)
   Genes: IMPDH1 or IMPDH2
   Evidence: PMID 4371273

31. MAR04453, EC 6.3.4.1
   ATP + NH3 + xanthosine-5-phosphate => AMP + GMP + H+ + PPi  (cytosol)
   Genes: GMPS
   Evidence: PMID 6260205, 6698284, 7559506, 7706277, 8089153

32. MAR04449, EC 3.1.3.5
   GMP + H2O => guanosine + Pi  (cytosol)
   Genes: ACP3 or NT5C2 or NT5C1A or NT5C3A or NT5C or NT5E or NT5C3B or RBAK or NT5C1B or NT5M or NT5C1B-RDH14
   Evidence: PMID 10899995 Closed in the default model.

33. MAR04705, EC 3.1.3.5
   H2O + xanthosine-5-phosphate => Pi + xanthosine  (cytosol)
   Genes: ACP3 or NT5C2 or NT5C1A or NT5C3A or NT5C or NT5E or NT5C3B or RBAK or NT5C1B or NT5M or NT5C1B-RDH14
   Evidence: PMID 11690631, 17405878, 6284244, 7999131

34. MAR04042, EC 6.3.4.4
   aspartate + GTP + IMP => adenylosuccinate + GDP + 2 H+ + Pi  (cytosol)
   Genes: ADSS2 or ADSS1
   Evidence: PMID 1592113

35. MAR04412, EC 4.3.2.2
   AMP + fumarate <=> adenylosuccinate  (cytosol)
   Genes: TNRC6B or ADSL
   Evidence: PMID 1872474

36. MAR04417, EC 3.1.3.5
   H2O + IMP => inosine + Pi  (cytosol)
   Genes: ACP3 or NT5C2 or NT5C1A or NT5C3A or NT5C or NT5E or NT5C3B or RBAK or NT5C1B or NT5M or NT5C1B-RDH14
   Evidence: PMID 11690631, 7999131 Closed in the default model.

37. Insosine Kinase
   ATP + inosine => ADP + H+ + IMP  (cytosol) Closed in the default model.

38. MAR04603, EC 2.4.2.1, 2.4.2.4
   2-deoxy-D-ribose-1-phosphate + guanine <=> deoxyguanosine + Pi  (cytosol)
   Genes: TYMP or PNP
   Evidence: PMID 2301, 37803

39. MAR04600, EC 2.7.1.113
   ATP + deoxyguanosine => ADP + dGMP + H+  (cytosol)
   Genes: DGUOK
   Evidence: PMID 15748706

40. MAR04602, EC 3.1.3.5
   dGMP + H2O => deoxyguanosine + Pi  (cytosol)
   Genes: ACP3 or NT5C2 or NT5C1A or NT5C3A or NT5C or NT5E or NT5C3B or RBAK or NT5C1B or NT5M or NT5C1B-RDH14
   Evidence: PMID 11690631, 17405878, 6284244, 7999131 Closed in the default model.

41. MAR05353, EC 2.7.4.8
   ADP + dGDP <=> ATP + dGMP  (cytosol)
   Genes: GUK1
   Evidence: PMID 164875, 211390, 3024975, 4307347, 5552394

42. MAR04085, EC 2.4.2.7
   AMP + PPi <=> adenine + PRPP  (cytosol)
   Genes: APRT
   Evidence: PMID 6778226, 692402

43. MAR04695, EC 2.4.2.1, 2.4.2.4
   2-deoxy-D-ribose-1-phosphate + adenine <=> deoxyadenosine + Pi  (cytosol)
   Genes: TYMP or PNP
   Evidence: PMID 2301, 37803

44. MAR04694, EC 3.5.4.4
   deoxyadenosine + H2O => deoxyinosine + NH3  (cytosol)
   Genes: ADA2 or ADA
   Evidence: PMID 12381379, 4625871, 9388

45. MAR04709, EC 2.4.2.1, 2.4.2.4
   2-deoxy-D-ribose-1-phosphate + hypoxanthine <=> deoxyinosine + Pi  (cytosol)
   Genes: TYMP or PNP
   Evidence: PMID 2301, 37803

46. MAR09797
   adenine + H2O => hypoxanthine + NH3  (cytosol) Closed in the default model.

47. MAR04520, EC 1.17.3.2
   H2O + hypoxanthine + O2 => H2O2 + xanthine  (cytosol)
   Genes: XDH
   Evidence: PMID 11993848, 1643670, 3010873, 8343533 Closed in the default model.

48. MAR04406, EC 2.4.2.14
   glutamine + H2O + PRPP => 5-phosphoribosylamine + glutamate + PPi  (cytosol)
   Genes: PPAT
   Evidence: PMID 447621, 8380692

49. MAR04799, EC 6.3.4.13
   5-phosphoribosylamine + ATP + glycine => ADP + GAR + H+ + Pi  (cytosol)
   Genes: GART
   Evidence: PMID 8299947

50. Adenosine Kinase
   adenosine + GTP => AMP + GDP + H+  (cytosol)
   Evidence: PMID 16816105, 17403938 Closed in the default model.

51. Adenosine Kinase
   adenosine + dGTP => AMP + dGDP + H+  (cytosol)
   Evidence: PMID 16816105, 17403938 Closed in the default model.

52. MAR04573, EC 2.7.1.40
   dGDP + H+ + PEP => dGTP + pyruvate  (cytosol)
   Genes: PKM or PKLR
   Evidence: PMID 1009117, 7154942

53. MAR04570, EC 2.7.4.6
   ADP + dGTP => ATP + dGDP  (cytosol)
   Genes: NME1-NME2 or NME3 or NME4 or NME5 or NME7 or NME6 or NME1 or NME2
   Evidence: PMID 11768308, 2546816, 2832402 Closed in the default model.

54. MAR04081, EC 3.1.3.5
   AMP + H2O => adenosine + Pi  (extracellular)
   Genes: ACP3 or NT5C2 or NT5C1A or NT5C3A or NT5C or NT5E or NT5C3B or RBAK or NT5C1B or NT5M or NT5C1B-RDH14
   Evidence: PMID 1550832 Closed in the default model.

55. MAR04482, EC 3.5.4.4
   adenosine + H2O => inosine + NH3  (extracellular)
   Genes: ADA2 or ADA
   Evidence: PMID 15016824

56. MAR04082, EC 3.1.3.5
   AMP + H2O => adenosine + Pi  (mitochondria)
   Genes: ACP3 or NT5C2 or NT5C1A or NT5C3A or NT5C or NT5E or NT5C3B or RBAK or NT5C1B or NT5M or NT5C1B-RDH14
   Evidence: PMID 1550832 Closed in the default model.

57. MAR04022, EC 4.6.1.1, 4.6.1.2
   GTP => cGMP + PPi  (cytosol)
   Genes: (GUCY1B1 and GUCY1A1) or GUCY2C or ADCY2 or GUCY2F or ADCY7 or ADCY4 or GUCY2D or ADCY3 or ADCY10 or GUCY1A2 or ADCY8 or NPR2 or ADCY9 or ADCY1 or NPR1 or ADCY5 or ADCY6
   Evidence: PMID 11952099

58. MAR04048, EC 3.1.4.17, 3.1.4.35
   cGMP + H2O => GMP + H+  (cytosol)
   Genes: PDE4A or PDE8A or PDE6C or PDE4C or PDE10A or PDE8B or PDE4D or PDE1A or PDE1B or PDE11A or PDE6A or PDE6B or IL18BP or PDE5A or PDE6H or PDE3B or PDE1C or PDE6D or PDE9A or PDE7B or PDE3A or PDE4B or PDE6G or PDE2A or PDE7A
   Evidence: PMID 14604994 Closed in the default model.

59. MAR04080, EC 3.5.4.17, 3.5.4.6
   AMP + H2O => IMP + NH3  (cytosol)
   Genes: AMPD2 or AMPD1 or AMPD3
   Evidence: PMID 12482028, 7034783

60. MAR04086, EC 2.4.2.7
   AMP + PPi <=> adenine + PRPP  (extracellular)
   Genes: APRT
   Evidence: PMID 6778226, 692402

61. MAR04134, EC 3.6.1.5, 3.6.1.6, 3.6.1.42
   GDP + H2O => GMP + H+ + Pi  (extracellular)
   Genes: ENTPD2 or ENTPD1 or ENTPD3 or CANT1 or ENTPD5 or ENTPD8 or ENTPD4 or ENTPD6
   Evidence: PMID 8529670

62. MAR04450, EC 3.1.3.5
   GMP + H2O => guanosine + Pi  (extracellular)
   Genes: ACP3 or NT5C2 or NT5C1A or NT5C3A or NT5C or NT5E or NT5C3B or RBAK or NT5C1B or NT5M or NT5C1B-RDH14
   Evidence: PMID 10899995

63. MAR04135, EC 2.7.4.8
   ADP + GDP <=> ATP + GMP  (mitochondria)
   Genes: GUK1
   Evidence: PMID 8663313

64. MAR04451, EC 2.7.1.73
   ADP + GMP + H+ => ATP + guanosine  (mitochondria)

65. MAR04168, EC 3.6.1.19, 3.6.1.8
   GTP + H2O => GMP + H+ + PPi  (cytosol)
   Genes: ITPA
   Evidence: PMID 11278832, 4310599

66. MAR04171, EC 2.7.1.40
   GDP + H+ + PEP => GTP + pyruvate  (cytosol)
   Genes: PKM or PKLR
   Evidence: PMID 1009117, 7154942

67. MAR04290, EC 3.6.1.5
   H2O + ITP => H+ + IDP + Pi  (extracellular)
   Genes: ENTPD1 or ENTPD3 or ENTPD8
   Evidence: PMID 15652174, 16752921, 17095758 Closed in the default model.

68. MAR04486, EC 2.7.1.1
   glucose + ITP => glucose-6-phosphate + H+ + IDP  (cytosol)
   Genes: HKDC1 or HK1 or HK2 or HK3
   Evidence: PMID 16906315, 7061426, 7150652, 8717435 Closed in the default model.

69. MAR04488, EC 2.7.1.1
   fructose + ITP => fructose-6-phosphate + H+ + IDP  (cytosol)
   Genes: HKDC1 or HK1 or HK2 or HK3
   Evidence: PMID 16906315, 7061426, 7150652, 8717435 Closed in the default model.

70. MAR04492, EC 2.7.1.1
   ITP + mannose => H+ + IDP + mannose-6-phosphate  (cytosol)
   Genes: HKDC1 or HK1 or HK2 or HK3
   Evidence: PMID 16906315, 7061426, 7150652, 8717435 Closed in the default model.

71. MAR04495, EC 2.7.1.1
   glucosamine + ITP => glucosamine-6-phosphate + H+ + IDP  (cytosol)
   Genes: HKDC1 or HK1 or HK2 or HK3
   Evidence: PMID 16906315, 7061426, 7150652, 8717435 Closed in the default model.

72. MAR04611, EC 1.17.4.1
   ATP + thioredoxin => dATP + H2O + oxidized thioredoxin  (cytosol)
   Genes: (RRM2B and TXN2 and RRM1 and RRM2) or (RRM2B and TXN and RRM1 and RRM2)
   Evidence: PMID 6121703, 8074691

73. MAR04487, EC 2.7.1.1
   dATP + glucose => dADP + glucose-6-phosphate + H+  (cytosol)
   Genes: HKDC1 or HK1 or HK2 or HK3
   Evidence: PMID 16906315, 7061426, 7150652, 8717435 Closed in the default model.

74. MAR04421, EC 2.7.1.40
   dADP + H+ + PEP => dATP + pyruvate  (cytosol)
   Genes: PKM or PKLR
   Evidence: PMID 1009117, 7154942

75. MAR04489, EC 2.7.1.1
   dATP + fructose => dADP + fructose-6-phosphate + H+  (cytosol)
   Genes: HKDC1 or HK1 or HK2 or HK3
   Evidence: PMID 16906315, 7061426, 7150652, 8717435 Closed in the default model.

76. MAR04480, EC 2.7.4.11, 2.7.4.3
   ADP + dADP => ATP + dAMP  (cytosol)
   Genes: AK2 or ACADVL or AK6 or ACOX3 or AK1 or ACADM or AK7 or AK3 or ACAD8 or AK5 or AK9 or AK4 or AK8 or ACAD9
   Evidence: PMID 11768308 Closed in the default model.

77. MAR04632, EC 3.1.3.5
   dAMP + H2O => deoxyadenosine + Pi  (cytosol)
   Genes: ACP3 or NT5C2 or NT5C1A or NT5C3A or NT5C or NT5E or NT5C3B or RBAK or NT5C1B or NT5M or NT5C1B-RDH14
   Evidence: PMID 11690631, 17405878, 6284244, 7999131 Closed in the default model.

78. MAR04493, EC 2.7.1.1
   dATP + mannose => dADP + H+ + mannose-6-phosphate  (cytosol)
   Genes: HKDC1 or HK1 or HK2 or HK3
   Evidence: PMID 16906315, 7061426, 7150652, 8717435 Closed in the default model.

79. MAR04496, EC 2.7.1.1
   dATP + glucosamine => dADP + glucosamine-6-phosphate + H+  (cytosol)
   Genes: HKDC1 or HK1 or HK2 or HK3
   Evidence: PMID 16906315, 7061426, 7150652, 8717435

80. MAR04044, EC 2.7.4.6
   ADP + dATP => ATP + dADP  (cytosol)
   Genes: NME1-NME2 or NME3 or NME4 or NME5 or NME7 or NME6 or NME1 or NME2
   Evidence: PMID 11768308 Closed in the default model.

81. MAR04612, EC 1.17.4.1
   ADP + thioredoxin => dADP + H2O + oxidized thioredoxin  (cytosol)
   Genes: (RRM2B and TXN2 and RRM1 and RRM2) or (RRM2B and TXN and RRM1 and RRM2)
   Evidence: PMID 6121703, 8074691

82. MAR04614, EC 1.17.4.1
   GTP + thioredoxin => dGTP + H2O + oxidized thioredoxin  (cytosol)
   Genes: (RRM2B and TXN2 and RRM1 and RRM2) or (RRM2B and TXN and RRM1 and RRM2)
   Evidence: PMID 6121703, 8074691

83. MAR04615, EC 1.17.4.1
   GDP + thioredoxin => dGDP + H2O + oxidized thioredoxin  (cytosol)
   Genes: (RRM2B and TXN2 and RRM1 and RRM2) or (RRM2B and TXN and RRM1 and RRM2)
   Evidence: PMID 6121703, 8074691

84. MAR04617, EC 1.17.4.1
   CTP + thioredoxin => dCTP + H2O + oxidized thioredoxin  (cytosol)
   Genes: (RRM2B and TXN2 and RRM1 and RRM2) or (RRM2B and TXN and RRM1 and RRM2)
   Evidence: PMID 6121703, 8074691

85. MAR04618, EC 1.17.4.1
   thioredoxin + UTP => dUTP + H2O + oxidized thioredoxin  (cytosol)
   Genes: (RRM2B and TXN2 and RRM1 and RRM2) or (RRM2B and TXN and RRM1 and RRM2)
   Evidence: PMID 6121703, 8074691

86. MAR04619, EC 1.17.4.1
   CDP + thioredoxin => dCDP + H2O + oxidized thioredoxin  (cytosol)
   Genes: (RRM2B and TXN2 and RRM1 and RRM2) or (RRM2B and TXN and RRM1 and RRM2)
   Evidence: PMID 6121703, 8074691

87. MAR04621, EC 1.17.4.1
   thioredoxin + UDP => dUDP + H2O + oxidized thioredoxin  (cytosol)
   Genes: (RRM2B and TXN2 and RRM1 and RRM2) or (RRM2B and TXN and RRM1 and RRM2)
   Evidence: PMID 6121703, 8074691

88. MAR04804, EC 4.1.1.21
   5-phosphoribosyl-4-carboxy-5-aminoimidazole + H+ <=> AIR + CO2  (cytosol)
   Genes: PAICS
   Evidence: PMID 4772278

89. MAR04808, EC 6.3.5.3
   ATP + glutamine + H2O + N-formyl-GAR => 5-phosphoribosylformylglycinamidine + ADP + glutamate + H+ + Pi  (cytosol)
   Genes: PFAS
   Evidence: PMID 6722784

90. MAR04802, EC 6.3.3.1
   5-phosphoribosylformylglycinamidine + ATP => ADP + AIR + 2 H+ + Pi  (cytosol)
   Genes: GART
   Evidence: PMID 4084560

91. MAR04810, EC 6.3.2.6
   5-phosphoribosyl-4-carboxy-5-aminoimidazole + aspartate + ATP => ADP + H+ + Pi + SAICAR  (cytosol)
   Genes: PAICS
   Evidence: PMID 17224163

92. MAR04812, EC 4.3.2.2
   AICAR + fumarate <=> SAICAR  (cytosol)
   Genes: TNRC6B or ADSL
   Evidence: PMID 1872474

93. MAR04814, EC 2.1.2.3
   10-formyl-THF + AICAR <=> FAICAR + THF  (cytosol)
   Genes: ATIC
   Evidence: PMID 11381136

94. MAR05301, EC 2.7.1.48
   GTP + uridine => GDP + H+ + UMP  (cytosol)
   Genes: UCK1 or UCK2 or UCKL1

95. MAR06603, EC 1.11.1.7
   H2O2 + urate => alloxan + 2 H+ + urea  (extracellular)
   Genes: PRDX6 or EPX or PXDN or PXDNL or LPO
   Evidence: PMID 10600166 Closed in the default model.

96. MAR07144, EC 3.6.1.13, 3.6.1.53
   ADP-ribose + H2O => AMP + 2 H+ + ribose-5-phosphate  (cytosol)
   Genes: TRPM2 or NUDT5 or ADPRM or NUDT9

97. MAR08755, EC 1.17.3.2
   H2O + hypoxanthine + O2 => H2O2 + xanthine  (peroxisome)
   Genes: XDH Closed in the default model.

98. MAR04648, EC 1.17.1.4
   H2O + NAD+ + xanthine => H+ + NADH + urate  (peroxisome)
   Genes: XDH
   Evidence: PMID 11246119, 12632927 Closed in the default model.

99. MAR04650, EC 1.17.3.2
   H2O + O2 + xanthine => H2O2 + urate  (peroxisome)
   Genes: XDH
   Evidence: PMID 16087479, 1643670, 16756494, 18600557, 8343533 Closed in the default model.

100. MAR04016, EC 2.7.4.6
   ADP + GTP => ATP + GDP  (cytosol)
   Genes: NME1-NME2 or NME3 or NME4 or NME5 or NME7 or NME6 or NME1 or NME2
   Evidence: PMID 11768308 Closed in the default model.

101. MAR04018, EC 2.7.4.6
   ADP + GTP => ATP + GDP  (mitochondria)
   Genes: NME1-NME2 or NME3 or NME4 or NME5 or NME7 or NME6 or NME1 or NME2
   Evidence: PMID 11768308 Closed in the default model.

102. MAR04291, EC 2.7.4.6
   ADP + ITP => ATP + IDP  (cytosol)
   Genes: NME1-NME2 or NME3 or NME4 or NME5 or NME7 or NME6 or NME1 or NME2
   Evidence: PMID 11768308 Closed in the default model.

103. MAR04420, EC 2.7.4.6
   ADP + dATP => ATP + dADP  (mitochondria)
   Genes: NME1-NME2 or NME3 or NME4 or NME5 or NME7 or NME6 or NME1 or NME2
   Evidence: PMID 11768308

104. MAR04572, EC 2.7.4.6
   ADP + dGTP => ATP + dGDP  (mitochondria)
   Genes: NME1-NME2 or NME3 or NME4 or NME5 or NME7 or NME6 or NME1 or NME2
   Evidence: PMID 11768308, 2546816, 2832402 Closed in the default model.